soybeangeorge (diCenzo-Lab/011_2023_Soybean_FBA): gibberellin biosynthesis II (early C-3 hydroxylation)
Organism: an organism or community that the file does not name
4 reactions and 5 genes.
The model file names no subsystems; reactions are grouped by the subsystem or pathway that their identifiers have in BiGG, VMH, KEGG or MetaCyc, so a group may be only a fragment of its pathway.

1. RXN-6522 (R_RXN-6522_c)
   oxygen + 2-oxoglutarate + gibberellin A15 (open lactone form) -> CO2 + succinate + gibberellin A37  (cytosol)
   Genes: GN7V-65073

2. RXN-7590 (R_RXN-7590_c)
   oxygen + 2-oxoglutarate + gibberellin A37 -> CO2 + succinate + H2O + gibberellin A36  (cytosol)

3. RXN-6544 (R_RXN-6544_c)
   oxygen + 2-oxoglutarate + gibberellin A12 -> CO2 + succinate + gibberellin A14  (cytosol)
   Genes: GN7V-65073

4. RXN-7589 (R_RXN-7589_c)
   oxygen + 2-oxoglutarate + gibberellin A14 -> CO2 + succinate + gibberellin A37  (cytosol)
   Genes: GN7V-44078 or GN7V-49821 or GN7V-61705 or GN7V-48236

Genes: GN7V-65073, GN7V-44078, GN7V-49821, GN7V-61705, GN7V-48236